One subsystem of AGORA2 Klebsiella pneumoniae subsp pneumoniae KPNIH22, a genome-scale metabolic model of Klebsiella pneumoniae subsp pneumoniae KPNIH22, version 2.01: 30 reactions and 32 genes.
Reactions are grouped by the subsystem they have in other AGORA2 strains.

1. 3-deoxy-D-manno-octulosonic-acid 8-phosphate synthease, reversible, EC 2.5.1.55
   D-Arabinose 5-phosphate + H2O + Phosphoenolpyruvate ⇌ 3-Deoxy-D-manno-octulosonate 8-phosphate + phosphate  (cytoplasm)
   Genes: KPNIH22_RS04655

2. 3-deoxy-manno-octulosonate-8-phosphatase, EC 3.1.3.45
   H2O + 3-Deoxy-D-manno-octulosonate 8-phosphate → 3-Deoxy-D-manno-2-octulosonate + phosphate  (cytoplasm)
   Genes: KPNIH22_RS20250 or WP_002918405.1

3. 3-deoxy-manno-octulosonate cytidylyltransferase, EC 2.7.7.38
   CTP + 3-Deoxy-D-manno-2-octulosonate → CMP-3-deoxy-D-manno-octulosonate + Diphosphate  (cytoplasm)
   Genes: KPNIH22_RS16525 or WP_002898180.1 or KPNIH22_RS10760 or WP_002889318.1

4. 3-deoxy-D-manno-octulosonic acid transferase, EC 2.4.99.13
   CMP-3-deoxy-D-manno-octulosonate + KDO-lipid IV(A) ⇌ CMP + H+ + KDO(2)-lipid IV(A)  (cytoplasm)

5. Endotoxin Synthesis (lauroyl transferase), EC 2.3.1.-
   Dodecanoyl-ACP (n-C12:0ACP) + KDO(2)-lipid IV(A) → acyl carrier protein + KDO(2)-lipid IV(A) with laurate  (cytoplasm)
   Genes: KPNIH22_RS02435 or WP_002892400.1 or WP_004150825.1 or KPNIH22_RS22020 or KPNIH22_RS09585 or KPNIH22_RS05425

6. Endotoxin Synthesis (myristoyl transferase), EC 2.3.1.-
   KDO(2)-lipid IV(A) with laurate + Myristoyl-ACP (n-C14:0ACP) → acyl carrier protein + KDO(2)-lipid (A)  (cytoplasm)
   Genes: WP_002911442.1

7. heptosyltransferase I (LPS core synthesis), EC 2.4.1.-
   ADP-L-glycero-D-manno-heptose + KDO(2)-lipid (A) → ADP + H+ + heptosyl-kdo2-lipidA  (cytoplasm)
   Genes: KPNIH22_RS08550

8. heptosyltransferase II (LPS core synthesis), EC 2.4.1.-
   ADP-L-glycero-D-manno-heptose + heptosyl-kdo2-lipidA → ADP + H+ + heptosyl-heptosyl-kdo2-lipidA  (cytoplasm)
   Genes: KPNIH22_RS08555

9. LPS heptose kinase I (LPS core synthesis), EC 2.7.1.166
   ATP + heptosyl-heptosyl-kdo2-lipidA → ADP + H+ + phospho-heptosyl-heptosyl-kdo2-lipidA  (cytoplasm)

10. heptosyltransferase III (LPS core synthesis), EC 2.4.1.-
   ADP-L-glycero-D-manno-heptose + phospho-heptosyl-heptosyl-kdo2-lipidA → ADP + H+ + heptosyl-phospho-heptosyl-heptosyl-kdo2-lipidA  (cytoplasm)
   Genes: KPNIH22_RS08525

11. LPS heptose kinase II (LPS core synthesis), EC 2.7.1.167
   ATP + heptosyl-phospho-heptosyl-heptosyl-kdo2-lipidA → ADP + H+ + phospho-heptosyl-phospho-heptosyl-heptosyl-kdo2-lipidA  (cytoplasm)

12. 3-deoxy-D-manno-octulosonic acid transferase III (LPS core biosynthesis), EC 2.4.99.12
   CMP-3-deoxy-D-manno-octulosonate + phospho-heptosyl-phospho-heptosyl-heptosyl-kdo2-lipidA → CMP + H+ + kdo-phospho-heptosyl-phospho-heptosyl-heptosyl-kdo2-lipidA  (cytoplasm)
   Genes: KPNIH22_RS08545

13. rhamnosyltransferase I (LPS core biosynthesis), EC 2.4.1.-
   dTDP-L-rhamnose + kdo-phospho-heptosyl-phospho-heptosyl-heptosyl-kdo2-lipidA → dTDP + H+ + inner core oligosaccharide lipid A (E coli)  (cytoplasm)

14. glucosyltransferase I (LPS core synthesis), EC 2.4.1.-
   inner core oligosaccharide lipid A (E coli) + UDPglucose → glucosyl-inner core oligosaccharide lipid A + H+ + UDP  (cytoplasm)
   Genes: KPNIH22_RS08520

15. galactosyltransferase I (LPS core synthesis), EC 2.4.1.-
   glucosyl-inner core oligosaccharide lipid A + UDPglucose → galactosyl-glucosyl-inner core oligosaccharide lipid A + H+ + UDP  (cytoplasm)

16. glucosyltransferase II (LPS core synthesis), EC 2.4.1.-
   galactosyl-glucosyl-inner core oligosaccharide lipid A + UDPglucose → glucosyl-galactosyl-glucosyl-inner core oligosaccharide lipid A + H+ + UDP  (cytoplasm)

17. glucosyltransferase III (LPS core synthesis), EC 2.4.1.-
   glucosyl-galactosyl-glucosyl-inner core oligosaccharide lipid A + UDPglucose → glucosyl-glucosyl-galactosyl-glucosyl-inner core oligosaccharide lipid A + H+ + UDP  (cytoplasm)

18. heptosyltransferase IV (LPS core synthesis), EC 2.4.1.56
   ADP-L-glycero-D-manno-heptose + glucosyl-glucosyl-galactosyl-glucosyl-inner core oligosaccharide lipid A → ADP + core oligosaccharide lipid A + H+  (cytoplasm)

19. 3-deoxy-D-manno-octulosonic acid transferase, EC 2.4.99.12
   CMP-3-deoxy-D-manno-octulosonate + 2,3,23-Tetrakis(beta-hydroxymyristoyl)-D-glucosaminyl-1,6-beta-D-glucosamine 1,4-bisphosphate → CMP + H+ + KDO-lipid IV(A)  (cytoplasm)

20. sedoheptulose 7-phosphate isomerase (reversible), EC 5.3.1.-
   Sedoheptulose 7-phosphate ⇌ D-Glycero-D-manno-heptose 7-phosphate  (cytoplasm)

21. D-glycero-D-manno-heptose 7-phosphate kinase, EC 2.7.1.167, 2.7.7.70
   ATP + D-Glycero-D-manno-heptose 7-phosphate → ADP + D-Glycero-D-manno-heptose 1,7-bisphosphate + H+  (cytoplasm)

22. D-glycero-D-manno-heptose 1,7-bisphosphate phosphatase, EC 3.1.3.82, 3.1.3.83
   D-Glycero-D-manno-heptose 1,7-bisphosphate + H2O → D-Glycero-D-manno-heptose 1-phosphate + phosphate  (cytoplasm)
   Genes: KPNIH22_RS10890 or WP_002911505.1

23. D-glycero-D-manno-hepose 1-phosphate adenyltransferase, EC 2.7.1.167, 2.7.7.70
   ATP + D-Glycero-D-manno-heptose 1-phosphate + H+ → ADP-D-glycero-D-manno-heptose + Diphosphate  (cytoplasm)

24. ADP-D-glycero-D-manno-heptose epimerase, EC 5.1.3.20
   ADP-D-glycero-D-manno-heptose → ADP-L-glycero-D-manno-heptose  (cytoplasm)
   Genes: KPNIH22_RS08560

25. dTDP-4-dehydrorhamnose reductase, reversible, EC 1.1.1.133
   dTDP-4-dehydro-6-deoxy-L-mannose(2-) + H+ + NADPH ⇌ dTDP-L-rhamnose + NADP+  (cytoplasm)
   Genes: KPNIH22_RS26695 or KPNIH22_RS26695

26. UDP-3-O-acetylglucosamine deacetylase, EC 3.5.1.108
   H2O + UDP-3-O-(3-hydroxytetradecanoyl)-N-acetylglucosamine → Acetate + UDP-3-O-(3-hydroxytetradecanoyl)-D-glucosamine  (cytoplasm)
   Genes: KPNIH22_RS24330 or WP_002888632.1

27. UDP-3-O-(3-hydroxymyristoyl)glucosamine acyltransferase, EC 2.3.1.191
   (R)-3-Hydroxytetradecanoyl-[acyl-carrier protein] + UDP-3-O-(3-hydroxytetradecanoyl)-D-glucosamine → acyl carrier protein + H+ + UDP-2,3-bis(3-hydroxytetradecanoyl)glucosamine  (cytoplasm)
   Genes: KPNIH22_RS10780

28. Lipid A disaccaride synthase, EC 2.4.1.182
   2,3-Bis(3-hydroxytetradecanoyl)-beta-D-glucosaminyl 1-phosphate + UDP-2,3-bis(3-hydroxytetradecanoyl)glucosamine → H+ + Lipid A Disaccharide + UDP  (cytoplasm)
   Genes: KPNIH22_RS10795 or WP_002889374.1

29. Tetraacyldisaccharide 4kinase, EC 2.7.1.130
   ATP + Lipid A Disaccharide → ADP + H+ + 2,3,23-Tetrakis(beta-hydroxymyristoyl)-D-glucosaminyl-1,6-beta-D-glucosamine 1,4-bisphosphate  (cytoplasm)
   Genes: KPNIH22_RS16510 or WP_002898174.1

30. UDP-sugar hydrolase, EC 3.6.1.45
   H2O + UDP-2,3-bis(3-hydroxytetradecanoyl)glucosamine → 2 H+ + 2,3-Bis(3-hydroxytetradecanoyl)-beta-D-glucosaminyl 1-phosphate + UMP  (cytoplasm)
   Genes: KPNIH22_RS24265 or WP_004151320.1

Genes: KPNIH22_RS08560, KPNIH22_RS02435, WP_002892400.1, WP_004150825.1, KPNIH22_RS22020, KPNIH22_RS09585, KPNIH22_RS05425, WP_002911442.1, KPNIH22_RS08520, KPNIH22_RS10890, WP_002911505.1, KPNIH22_RS08550, KPNIH22_RS08555, KPNIH22_RS08525, KPNIH22_RS16525, WP_002898180.1, KPNIH22_RS10760, WP_002889318.1, KPNIH22_RS20250, WP_002918405.1, KPNIH22_RS04655, KPNIH22_RS10795, WP_002889374.1, KPNIH22_RS08545, KPNIH22_RS26695, KPNIH22_RS16510, WP_002898174.1, KPNIH22_RS10780, KPNIH22_RS24330, WP_002888632.1, KPNIH22_RS24265, WP_004151320.1

Subsystem: Lipopolysaccharide biosynthesis